One subsystem of 2702.458 (emmamglass/bacterialvaginosis_interactions), a genome-scale metabolic model of Gardnerella vaginalis: 13 reactions and 13 genes.
The model file names no subsystems; reactions are grouped by the subsystem or pathway that their identifiers have in BiGG, VMH, KEGG or MetaCyc, so a group may be only a fragment of its pathway.
Gene identifiers with a prefix, such as rsq:Rsph17025_3177, appear to be sequence matches in KEGG and can belong to other species.

1. R09800, EC 3.5.4.44
   Ectoine + H2O ⇌ (2S)-2-acetamido-4-aminobutanoate  (cytosol)
   Genes: rsq:Rsph17025_3177

2. L-O-Phosphoserine phosphohydrolase, EC 3.1.3.3
   phosphoserine + H2O → L-Serine + Phosphate  (cytosol)
   Genes: gvg:HMPREF0421_20795

3. L-Serine Ammonia-Lyase, EC 4.2.1.13, 4.3.1.17, 4.3.1.19
   L-Serine → NH3 + Pyruvate  (cytosol)
   Genes: gvg:HMPREF0421_20456

4. L-Serine Hydro-Lyase [Adding 1-C-(Indol-3-Yl)Glycerol 3-Phosphate; L-Tryptophan And Glyceraldehyde-3-Phosphate-Forming], EC 4.2.1.20
   L-Serine + Indoleglycerol phosphate ⇌ L-Tryptophan + H2O + Glyceraldehyde3-phosphate  (cytosol)

5. Threonine Aldolase, EC 2.1.2.1
   L-Serine + Tetrahydrofolate ⇌ H2O + Glycine + 5-10-Methylenetetrahydrofolate  (cytosol)

6. ATP:L-homoserine O-phosphotransferase, EC 2.7.1.39
   L-Homoserine + ATP → O-Phospho-L-homoserine + ADP + H+  (cytosol)
   Genes: gvh:HMPREF9231_1047 or gvh:HMPREF9231_1240

7. O-Phospho-L-homoserine phospho-lyase (adding water), EC 4.2.3.1, 4.2.99.2
   H2O + O-Phospho-L-homoserine → L-Threonine + Phosphate  (cytosol)
   Genes: gvh:HMPREF9231_0704

8. Aspartate Kinase, EC 2.7.2.4
   ATP + L-Aspartate ⇌ 4-Phospho-L-aspartate + ADP  (cytosol)
   Genes: blo:BL0493 or gvg:HMPREF0421_20042

9. Aspartate-Semialdehyde Dehydrogenase, EC 1.2.1.11
   NADPH + H+ + 4-Phospho-L-aspartate ⇌ NADP + Phosphate + L-Aspartate4-semialdehyde  (cytosol)
   Genes: kci:CKCE_0405 or gvg:HMPREF0421_20040

10. Homoserine Dehydrogenase, EC 1.1.1.3
   NAD + L-Homoserine ⇌ L-Aspartate4-semialdehyde + NADH + H+  (cytosol)
   Genes: gvg:HMPREF0421_20315

11. Homoserine Dehydrogenase, EC 1.1.1.3
   NADP + L-Homoserine ⇌ NADPH + H+ + L-Aspartate4-semialdehyde  (cytosol)
   Genes: gvg:HMPREF0421_20315

12. L-2,4-diaminobutyrate:2-oxoglutarate 4-aminotransferase, EC 2.6.1.-, 2.6.1.76
   L-Glutamate + L-Aspartate4-semialdehyde ⇌ L-2,4-Diaminobutyrate + 2-Oxoglutarate  (cytosol)
   Genes: pbh:AAW51_2718

13. Creatine amidinohydrolase, EC 3.5.3.3
   Creatine + H2O → Urea + Sarcosine  (cytosol)
   Genes: bph:Bphy_6284

Genes: rsq:Rsph17025_3177, gvg:HMPREF0421_20795, gvh:HMPREF9231_1047, gvh:HMPREF9231_1240, blo:BL0493, gvg:HMPREF0421_20042, gvg:HMPREF0421_20315, bph:Bphy_6284, gvh:HMPREF9231_0704, kci:CKCE_0405, gvg:HMPREF0421_20040, pbh:AAW51_2718, gvg:HMPREF0421_20456

Subsystem: Glycine, serine and threonine metabolism